Organism: Rattus norvegicus
Category: Metabolic

## Summary
A triglyceride (TG, triacylglycerol, TAG, or triacylglyceride) is an ester derived from glycerol and three fatty acids. Triglycerides are the main constituents of body fat in humans and other animals, as well as vegetable fat. They are also present in the blood to enable the bidirectional transference of adipose fat and blood glucose from the liver, and are a major component of human skin oils (Wikipedia). De novo biosynthesis of triglycerides is also known as the phosphatidic acid pathway, and it is mainly associated with the liver and adipose tissue. All membrane-localized enzymes are coloured dark green in the image. First, dihydroxyacetone phosphate (or glycerone phosphate) from glycolysis is used by the cytosolic enzyme glycerol-3-phosphate dehydrogenase [NAD(+)] to synthesize sn-glycerol 3-phosphate. Second, the mitochondrial outer membrane enzyme glycerol-3-phosphate acyltransferase esterifies an acyl-group to the sn-1 position of sn-glycerol 3-phosphate to form 1-acyl-sn-glycerol 3-phosphate (lysophosphatidic acid or LPA). The next three steps are localized to the endoplasmic reticulum membrane. The enzyme 1-acyl-sn-glycerol-3-phosphate acyltransferase converts LPA into phosphatidic acid (1,2-diacyl-sn-glycerol 3-phosphate) by esterifying an acyl-group to the sn-2 position of the glycerol backbone. Next, magnesium-dependent phosphatidate phosphatase catalyzes the conversion of phosphatidic acid into diacylglycerol. Last, the enzyme diacylglycerol O-acyltransferase synthesizes triacylglycerol from diacylglycerol and a fatty acyl-CoA.

## Steps
1. NADH + Dihydroxyacetone phosphate + Hydrogen Ion => NAD + Glycerol 3-phosphate; enzyme: Glycerol-3-phosphate dehydrogenase [NAD(+)], cytoplasmic (Gpd1l)
2. Glycerol 3-phosphate + Stearidonoyl-CoA => Coenzyme A + LPA(18:4(6Z,9Z,12Z,15Z)/0:0); enzyme: Glycerol-3-phosphate acyltransferase 2, mitochondrial (Gpat2)
3. Transport: LPA(18:4(6Z,9Z,12Z,15Z)/0:0) [Mitochondrial Outer Membrane] => LPA(18:4(6Z,9Z,12Z,15Z)/0:0) [Endoplasmic Reticulum Membrane]
4. Eicosanoyl-CoA + LPA(18:4(6Z,9Z,12Z,15Z)/0:0) => Coenzyme A + PA(18:4(6Z,9Z,12Z,15Z)/20:0); enzyme: 1-acylglycerol-3-phosphate O-acyltransferase 1
5. Water + PA(18:4(6Z,9Z,12Z,15Z)/20:0) => DG(18:4(6Z,9Z,12Z,15Z)/20:0/0:0) + Phosphate; enzyme: Lipin 2
6. DG(18:4(6Z,9Z,12Z,15Z)/20:0/0:0) + Meadoyl-CoA => Coenzyme A + TG(18:4(6Z,9Z,12Z,15Z)/20:0/20:3(5Z,8Z,11Z)); enzyme: Diacylglycerol O-acyltransferase (Dgat1)

## Linked pathways
Glycolysis via Dihydroxyacetone phosphate

## Proteins
Glycerol-3-phosphate dehydrogenase [NAD(+)] (Gpd1l, D3ZAP9); Glycerol-3-phosphate acyltransferase 2, mitochondrial (Gpat2, D3ZI76); 1-acylglycerol-3-phosphate O-acyltransferase 1; Lipin 2; Diacylglycerol O-acyltransferase 1 (Dgat1, Q9ERM3)

## Metabolites
Coenzyme A; DG(18:4(6Z,9Z,12Z,15Z)/20:0/0:0); Dihydroxyacetone phosphate; Eicosanoyl-CoA; Glycerol 3-phosphate; Hydrogen Ion; LPA(18:4(6Z,9Z,12Z,15Z)/0:0); Meadoyl-CoA; NAD; NADH; PA(18:4(6Z,9Z,12Z,15Z)/20:0); Phosphate; Stearidonoyl-CoA; TG(18:4(6Z,9Z,12Z,15Z)/20:0/20:3(5Z,8Z,11Z)); Water

Pathway: De Novo Triacylglycerol Biosynthesis TG(18:4(6Z,9Z,12Z,15Z)/20:0/20:3(5Z,8Z,11Z)) (SMP0091306, PW092326)